AGORA2 Escherichia coli KTE3: Vitamin B6 metabolism
Organism: Escherichia coli KTE3
15 reactions and 24 genes.

1. Erythrose 4-phosphate dehydrogenase, EC 1.2.1.72
   D-Erythrose 4-phosphate + Water + Nicotinamide adenine dinucleotide <=> 4-Phospho-D-erythronate + 2 proton + Nicotinamide adenine dinucleotide - reduced  (cytosol)
   Genes: 1169316.3.2226.peg

2. Erythronate 4-phosphate (4per) dehydrogenase, EC 1.1.1.290
   4-Phospho-D-erythronate + Nicotinamide adenine dinucleotide <=> proton + Nicotinamide adenine dinucleotide - reduced + 2-Oxo-3-hydroxy-4-phosphobutanoate  (cytosol)
   Genes: 1169316.3.1761_4.peg or 1169316.3.3127_3.peg or 1169316.3.3622_4.peg or 1169316.3.4409_4.peg

3. O-Phospho-4-hydroxy-L-threonine:2-oxoglutarate aminotransferase, EC 2.6.1.52
   L-glutamate + 2-Oxo-3-hydroxy-4-phosphobutanoate <=> 2-Oxoglutarate + O-Phospho-4-hydroxy-L-threonine  (cytosol)
   Genes: 1169316.3.1651.peg

4. 4-Hydroxy-L-threonine synthase, EC 4.2.3.1
   Water + O-Phospho-4-hydroxy-L-threonine => 4-Hydroxy-L-threonine + hydrogenphosphate  (cytosol)
   Genes: WAU_RS20590 or WP_000781042.1

5. NAD-dependent threonine 4-phosphate dehydrogenase, EC 1.1.1.262
   Nicotinamide adenine dinucleotide + O-Phospho-4-hydroxy-L-threonine <=> 2-Amino-3-oxo-4-phosphonooxybutyrate + proton + Nicotinamide adenine dinucleotide - reduced  (cytosol)
   Genes: 1169316.3.778_6.peg

6. 4-hydroxythreonine-4-phosphate dehydrogenase, EC 1.1.1.262
   2-Amino-3-oxo-4-phosphonooxybutyrate + proton => 3-Amino-2-oxopropyl phosphate + Carbon dioxide  (cytosol)
   Genes: WP_001059575.1 or WAU_RS17545 or WP_000241229.1 or WAU_RS20355

7. pyridoxine 5-phosphate synthase, EC 2.6.99.2
   3-Amino-2-oxopropyl phosphate + 1-deoxy-D-xylulose 5-phosphate => 2 Water + proton + Pyridoxine 5-phosphate + hydrogenphosphate  (cytosol)
   Genes: 1169316.3.3361.peg

8. Pyridoxine 5-Phosphate Oxidase, EC 1.4.3.5
   O2 + Pyridoxine 5-phosphate => Hydrogen peroxide + Pyridoxal 5-phosphate  (cytosol)
   Genes: 1169316.3.2407.peg

9. Pyridoxal 5-Phosphate Phosphatase, EC 3.1.3.74
   Water + Pyridoxal 5-phosphate => hydrogenphosphate + Pyridoxal  (cytosol)
   Genes: 1169316.3.1449_16.peg

10. Pyridoxal Kinase, EC 2.7.1.35
   ATP + Pyridoxal => ADP + proton + Pyridoxal 5-phosphate  (cytosol)
   Genes: 1169316.3.2405_11.peg or 1169316.3.3234_11.peg

11. pyridoxine 5-phosphate oxidase (anaerboic, EC 1.4.3.5
   Nicotinamide adenine dinucleotide + Pyridoxine 5-phosphate => proton + Nicotinamide adenine dinucleotide - reduced + Pyridoxal 5-phosphate  (cytosol)

12. 4-(phosphonooxy)threonine:NAD oxidoreductase
   Nicotinamide adenine dinucleotide + O-Phospho-4-hydroxy-L-threonine <=> 3-Amino-2-oxopropyl phosphate + Carbon dioxide + Nicotinamide adenine dinucleotide - reduced  (cytosol)
   Genes: WP_001059575.1 or WAU_RS17545 or WP_000241229.1 or WAU_RS20355

13. Pyridoxamine Kinase, EC 2.7.1.35
   ATP + Pyridoxamine => ADP + proton + Pyridoxamine 5-phosphate  (cytosol)
   Genes: (WP_001296097.1 or WAU_RS08885 or WAU_RS12800) or (WP_000241660.1 or WAU_RS20595)

14. Pyridoxamine 5-Phosphate Oxidase, EC 1.4.3.5
   Water + O2 + Pyridoxamine 5-phosphate => Hydrogen peroxide + Ammonium + Pyridoxal 5-phosphate  (cytosol)
   Genes: WAU_RS12790

15. Pyridoxine Kinase, EC 2.7.1.35
   ATP + Pyridoxine => ADP + proton + Pyridoxine 5-phosphate  (cytosol)
   Genes: (WP_001296097.1 or WAU_RS08885 or WAU_RS12800) or (WP_000241660.1 or WAU_RS20595)

Genes: WAU_RS20590, WP_000781042.1, WP_001059575.1, WAU_RS17545, WP_000241229.1, WAU_RS20355, 1169316.3.2226.peg, 1169316.3.1651.peg, 1169316.3.2407.peg, 1169316.3.3361.peg, 1169316.3.1761_4.peg, 1169316.3.3127_3.peg, 1169316.3.3622_4.peg, 1169316.3.4409_4.peg, 1169316.3.778_6.peg, WAU_RS12790, WP_001296097.1, WAU_RS08885, WAU_RS12800, WP_000241660.1, WAU_RS20595, 1169316.3.2405_11.peg, 1169316.3.3234_11.peg, 1169316.3.1449_16.peg